Urea cycle in Staphylococcus aureus M1060
Subsystem of AGORA2 Staphylococcus aureus M1060, a genome-scale metabolic model of Staphylococcus aureus M1060, version 2.01. It holds 6 reactions and 7 genes.

1. N-acetylglutamate synthase (ACGS), EC 2.3.1.1
   Acetyl-CoA + L-glutamate → N-acetyl-L-glutamate(2-) + CoA + H+  (cytosol)
   Genes: 1303782.3.853_19_1.peg or 1303782.3.853_19_1.peg

2. Acetylornithine deacetylase, reversible (ACODAr), EC 3.5.1.14, 3.5.1.16
   N(2)-acetyl-L-ornithine + H2O ⇌ Acetate + Ornithine  (cytosol)
   Genes: 1303782.3.1573_8.peg or 1303782.3.855.peg

3. ornithine carbamoyltransferase (OCBT), EC 2.1.3.3
   Carbamoyl phosphate + Ornithine ⇌ L-citrulline + H+ + phosphate  (cytosol)
   Genes: 1303782.3.1783_21.peg or 1303782.3.604_21.peg

4. N-acetyl-g-glutamyl-phosphate reductase (AGPR), EC 1.2.1.38
   2-acetamido-5-oxopentanoate + NADP+ + phosphate ⇌ N-acetyl-L-gamma-glutamyl phosphate(3-) + H+ + NADPH  (cytosol)
   Genes: 1303782.3.852.peg

5. Arginase (ARGN), EC 3.5.3.1
   L-arginine + H2O → Ornithine + Urea  (cytosol)
   Genes: I891_RS04780

6. Spermidine Synthase (SPMS), EC 2.5.1.16
   S-Adenosylmethioninamine + Putrescine → 5-Methylthioadenosine + H+ + Spermidine  (cytosol)

Genes: 1303782.3.853_19_1.peg, 1303782.3.1573_8.peg, 1303782.3.855.peg, 1303782.3.852.peg, I891_RS04780, 1303782.3.1783_21.peg, 1303782.3.604_21.peg